One subsystem of BiGGr 562_63820, a genome-scale metabolic model of Escherichia coli (genome 562.63820): 9 reactions and 12 genes.
The model file names no subsystems; reactions are grouped by the subsystem or pathway that their identifiers have in BiGG, VMH, KEGG or MetaCyc, so a group may be only a fragment of its pathway.

1. methylglyoxal synthase, EC 4.2.3.3
   glycerone phosphate(2-) → methylglyoxal + phosphate  (cytosol)
   Genes: NKCNECJK_02962

2. lactoylglutathione lyase, EC 4.4.1.5
   glutathionate(1-) + methylglyoxal → (R)-S-lactoylglutathionate(1-)  (cytosol)
   Genes: NKCNECJK_02280

3. hydroxyacylglutathione hydrolase, EC 3.1.2.6
   H2O + (R)-S-lactoylglutathionate(1-) → glutathionate(1-) + hydron + (R)-lactate  (cytosol)
   Genes: NKCNECJK_03689

4. aldose reductase (methylglyoxal), EC 1.1.1, 1.1.1.-
   hydron + methylglyoxal + NADPH(4-) → hydroxyacetone + NADP(3-)  (cytosol)
   Genes: NKCNECJK_00704 or NKCNECJK_03694 or NKCNECJK_02150 or NKCNECJK_00713 or (NKCNECJK_03603 and NKCNECJK_03606)

5. L-Lactaldehyde:NADP+ 1-oxidoreductase, EC 1.1.1.283, 1.2.1.49
   hydron + methylglyoxal + NADPH(4-) → (S)-lactaldehyde + NADP(3-)  (cytosol)

6. D-Lactaldehyde:NAD+ 1-oxidoreductase, EC 1.1.1.78, 1.1.1.79
   hydron + methylglyoxal + NADH(2-) → (R)-lactaldehyde + NAD(1-)  (cytosol)
   Genes: NKCNECJK_04425

7. aldose reductase (methylglyoxal) (nadh)
   hydron + methylglyoxal + NADH(2-) → hydroxyacetone + NAD(1-)  (cytosol)
   Genes: NKCNECJK_02160

8. glyoxalase III, EC 4.2.1.130
   H2O + methylglyoxal → hydron + (R)-lactate  (cytosol)
   Genes: NKCNECJK_01957

9. Aminoacetone:oxygen oxidoreductase(deaminating)(flavin-containing), EC 1.4.3.21, 1.4.3.4, 1.4.3.6
   ammonioacetone + H2O + dioxygen → hydrogen peroxide + methylglyoxal + ammonium  (cytosol)

Genes: NKCNECJK_02962, NKCNECJK_02280, NKCNECJK_01957, NKCNECJK_03689, NKCNECJK_00704, NKCNECJK_03694, NKCNECJK_02150, NKCNECJK_00713, NKCNECJK_03603, NKCNECJK_03606, NKCNECJK_04425, NKCNECJK_02160

Subsystem: Methylglyoxal Metabolism